Path2Models BMID000000142259: Propanoate metabolism
Organism: Edwardsiella tarda C07-087
18 reactions and 21 genes.
The model assigns no subsystems; reactions are grouped by the KEGG pathway of their KEGG reaction, so a group may be only a fragment of its pathway. Arrows are two-way because the pipeline did not curate directions.

1. glycerone-phosphate phosphate-lyase (methylglyoxal-forming) (MNXR3520_i), EC 4.2.3.3
   methylglyoxal + phosphate ⇌ glycerone phosphate  (intracellular)
   Genes: ETAC_06045

2. Acetyl-CoA:carbon-dioxide ligase (ADP-forming) (MNXR358_i), EC 6.4.1.2
   H(+) + malonyl-CoA(5-) + ADP + phosphate ⇌ acetyl-CoA(4-) + ATP + bicarbonate  (intracellular)
   Genes: ETAC_03640 or ETAC_11425 or ETAC_14995 or ETAC_15000

3. Acetyl-CoA:acetyl-CoA C-acetyltransferase (MNXR341_i), EC 2.3.1.16, 2.3.1.9
   CoA + acetoacetyl-CoA(4-) ⇌ 2 acetyl-CoA(4-)  (intracellular)
   Genes: ETAC_09215

4. 3-Oxopropanoate:NAD+ oxidoreductase (decarboxylating, CoA-acetylating) (MNXR3607_i), EC 1.2.1.-, 1.2.1.18, 1.2.1.27
   CoA + 3-oxopropanoate + NAD(+) ⇌ NADH(2-) + CO(2) + acetyl-CoA(4-)  (intracellular)
   Genes: ETAC_07570

5. 3-Oxopropanoate:NADP+ oxidoreductase (decarboxylating, CoA-acetylating) (MNXR5704_i), EC 1.2.1.-, 1.2.1.18
   CO(2) + acetyl-CoA(4-) + NADPH ⇌ CoA + 3-oxopropanoate + NADP(+)  (intracellular)
   Genes: ETAC_07570

6. 3-oxopropanoate:NADP+ oxidoreductase (CoA-malonylating) (MNXR8994_i), EC 1.2.1.-, 1.2.1.18, 1.2.1.75
   H(+) + malonyl-CoA(5-) + NADPH ⇌ CoA + 3-oxopropanoate + NADP(+)  (intracellular)
   Genes: ETAC_07570

7. Acetoacetyl-CoA:acetate CoA-transferase (MNXR340_i), EC 2.8.3.8
   acetoacetate + acetyl-CoA(4-) ⇌ acetoacetyl-CoA(4-) + acetate  (intracellular)
   Genes: ETAC_09200 or ETAC_09205

8. (S)-Methylmalonate semialdehyde:NAD+ oxidoreductase (CoA-propanoylating) (MNXR3609_i), EC 1.2.1.27
   CoA + NAD(+) + (S)-methylmalonate semialdehyde ⇌ NADH(2-) + CO(2) + propionyl-CoA(4-)  (intracellular)
   Genes: ETAC_07570

9. Propane-1,2-diol:NAD+ oxidoreductase (MNXR15004_i), EC 1.1.1.77
   H(+) + NADH(2-) + (S)-lactaldehyde ⇌ propane-1,2-diol + NAD(+)  (intracellular)
   Genes: ETAC_01260

10. 3-Oxopropanoate:NAD+ oxidoreductase (decarboxylating, CoA-acetylating) (MNXR15324_i), EC 1.2.1.18
   H(+) + NADH(2-) + (R)-methylmalonyl-CoA(5-) ⇌ CoA + NAD(+) + (S)-methylmalonate semialdehyde  (intracellular)
   Genes: ETAC_07570

11. propanoyl-CoA:phosphate propanoyltransferase (MNXR4501_i), EC 2.3.1.8, 2.3.1.n10
   CoA + propanoyl phosphate ⇌ propionyl-CoA(4-) + phosphate  (intracellular)
   Genes: ETAC_11340

12. propanoyl-CoA:formate C-propanoyltransferase (MNXR3938_i), EC 2.3.1.54
   formate + propionyl-CoA(4-) ⇌ CoA + 2-oxobutanoate  (intracellular)
   Genes: ETAC_02010 or ETAC_04290 or ETAC_04360 or ETAC_10355

13. Propionyladenylate:CoA propionyltransferase (MNXR5630_i), EC 6.2.1.1, 6.2.1.17
   H(+) + AMP + propionyl-CoA(4-) ⇌ CoA + propanoyl-AMP(1-)  (intracellular)
   Genes: ETAC_00790

14. ATP:propanoate adenylyltransferase (MNXR5887_i), EC 2.8.3.1, 6.2.1.1, 6.2.1.17
   H(+) + ATP + propionate ⇌ diphosphate(3-) + propanoyl-AMP(1-)  (intracellular)
   Genes: ETAC_00790

15. ATP:propanoate phosphotransferase (MNXR4375_i), EC 2.7.2.1, 2.7.2.15
   ATP + propionate ⇌ propanoyl phosphate + ADP  (intracellular)
   Genes: ETAC_04285 or ETAC_11335

16. (2S,3R)-3-Hydroxybutane-1,2,3-tricarboxylate hydro-lyase (MNXR3548_i), EC 4.2.1.99
   (2S,3R)-3-hydroxybutane-1,2,3-tricarboxylate ⇌ (Z)-but-2-ene-1,2,3-tricarboxylate + H2O  (intracellular)
   Genes: ETAC_03215

17. Succinate:CoA ligase (ADP-forming) (MNXR4958_i), EC 6.2.1.4, 6.2.1.5
   ADP + phosphate + succinyl-CoA(5-) ⇌ CoA + succinate(2-) + ATP  (intracellular)
   Genes: ETAC_12405 or ETAC_12410

18. Succinate:CoA ligase (GDP-forming) (MNXR55927_i), EC 6.2.1.4
   H(+) + CoA + succinate(2-) + GTP ⇌ GDP(2-) + phosphate + succinyl-CoA(5-)  (intracellular)
   Genes: ETAC_12405 or ETAC_12410

Genes: ETAC_12405, ETAC_12410, ETAC_09215, ETAC_07570, ETAC_06045, ETAC_01260, ETAC_03640, ETAC_11425, ETAC_14995, ETAC_15000, ETAC_11340, ETAC_02010, ETAC_04290, ETAC_04360, ETAC_10355, ETAC_04285, ETAC_11335, ETAC_03215, ETAC_00790, ETAC_09200, ETAC_09205